A KEGG organism pathway
Organism: Bordetella genomosp. 13 (Prokaryotes > Bacteria > Betaproteobacteria > Bordetella)
Derived from the reference map by orthology, which does not show that the pathway is active here.
Only part of this genome's gene assignments is listed here.

[Genes]
- CAL15_21505: hypothetical protein [K12340]

This pathway is Bacterial secretion system - Bordetella genomosp. 13.
KEGG pathway bgm03070
Class: Environmental Information Processing > Membrane transport
